One subsystem of OcolligataOC4 (maureencarey/paradigm), a genome-scale metabolic model of an organism or community that the file does not name: 3 reactions and 1 gene.
The model file names no subsystems; reactions are grouped by the subsystem or pathway that their identifiers have in BiGG, VMH, KEGG or MetaCyc, so a group may be only a fragment of its pathway.

1. Glutathione peridoxase, EC 1.11.1.9
   2 Reduced glutathione + Hydrogen peroxide → Oxidized glutathione + 2 H2O  (cytosol)
   Genes: (M896_020490-t26_1-p1 and M896_020490-t26_1-p1) or M896_020490-t26_1-p1

2. Glutathione hydralase (periplasmic), EC 3.4.19.13
   Reduced glutathione + H2O → Cys Gly + L-Glutamate  (cytosol)

3. Glutathione peroxidase, EC 1.11.1.9
   2 Reduced glutathione + Hydrogen peroxide → Oxidized glutathione + 2 H2O  (extracellular space)

Subsystem: Glutathione metabolism